AGORA 1.03 Fusobacterium nucleatum subsp. animalis 3_1_33: Peptide metabolism
Organism: Fusobacterium nucleatum subsp. animalis 3_1_33
18 reactions and 4 genes.

reaction | equation | compartment | EC | gene rule | PMID
ALAASP1c: Hydrolysis of L-alanyl-L-aspartate | L-alanyl-L-aspartate + H2O <=> L-alanine + L-aspartate(1-) | cytosol | - | 469603.3.peg.1005 or 469603.3.peg.1863 or 469603.3.peg.271 or 469603.3.peg.290 | -
ALAGLN1c: Hydrolysis of L-alanyl-L-glutamine | L-alanyl-L-glutamine + H2O <=> L-alanine + L-glutamine | cytosol | - | 469603.3.peg.1005 or 469603.3.peg.1863 or 469603.3.peg.271 or 469603.3.peg.290 | -
ALAGLU1c: Hydrolysis of L-alanyl-L-glutamate | L-alanyl-L-glutamate + H2O <=> L-alanine + L-glutamate(1-) | cytosol | - | 469603.3.peg.1005 or 469603.3.peg.1863 or 469603.3.peg.271 or 469603.3.peg.290 | -
ALAGLY1c: Hydrolysis of L-alanylglycine | L-alanylglycine + H2O <=> L-alanine + Glycine | cytosol | - | 469603.3.peg.1005 or 469603.3.peg.1863 or 469603.3.peg.271 or 469603.3.peg.290 | -
ALAHIS1c: Hydrolysis of L-alanyl-L-histidine | L-alanyl-L-histidine + H2O <=> L-alanine + L-histidine | cytosol | - | 469603.3.peg.1005 or 469603.3.peg.1863 or 469603.3.peg.271 or 469603.3.peg.290 | -
ALALEU1c: Hydrolysis of L-alanyl-L-leucine | L-alanyl-L-leucine + H2O <=> L-alanine + L-leucine | cytosol | - | 469603.3.peg.1005 or 469603.3.peg.1863 or 469603.3.peg.271 or 469603.3.peg.290 | -
ALATHR1c: Hydrolysis of L-alanyl-L-threonine | L-alanyl-L-threonine + H2O <=> L-alanine + L-threonine | cytosol | - | 469603.3.peg.1005 or 469603.3.peg.1863 or 469603.3.peg.271 or 469603.3.peg.290 | -
METALA1c: Hydrolysis of L-methionyl-L-alanine | H2O + L-methionyl-L-alanine <=> L-alanine + L-methionine | cytosol | - | 469603.3.peg.1005 or 469603.3.peg.1863 or 469603.3.peg.271 or 469603.3.peg.290 | -
GLYMET1c: Hydrolysis of Glycyl-L-methionine | Glycyl-L-methionine + H2O <=> Glycine + L-methionine | cytosol | - | 469603.3.peg.1005 or 469603.3.peg.1863 or 469603.3.peg.271 or 469603.3.peg.290 | -
GLYASN1c: Hydrolysis of Glycyl-L-asparagine | Glycyl-L-asparagine + H2O <=> L-asparagine + Glycine | cytosol | - | 469603.3.peg.1005 or 469603.3.peg.1863 or 469603.3.peg.271 or 469603.3.peg.290 | -
GLYASP1c: Hydrolysis of Glycyl-L-aspartate | Glycyl-L-aspartate + H2O <=> L-aspartate(1-) + Glycine | cytosol | - | 469603.3.peg.1005 or 469603.3.peg.1863 or 469603.3.peg.271 or 469603.3.peg.290 | -
GLYGLN1c: Hydrolysis of Glycyl-L-glutamine | Glycyl-L-glutamine + H2O <=> L-glutamine + Glycine | cytosol | - | 469603.3.peg.1005 or 469603.3.peg.1863 or 469603.3.peg.271 or 469603.3.peg.290 | -
GLYGLU1c: Hydrolysis of Glycyl-L-glutamate | Glycyl-L-glutamate + H2O <=> L-glutamate(1-) + Glycine | cytosol | - | 469603.3.peg.1005 or 469603.3.peg.1863 or 469603.3.peg.271 or 469603.3.peg.290 | -
GLYLEUHYDROc: Hydrolysis of Glycylleucine | Glycylleucine + H2O <=> Glycine + L-leucine | cytosol | 3.4.11.2 | 469603.3.peg.1005 or 469603.3.peg.1863 or 469603.3.peg.271 or 469603.3.peg.290 | -
GLYPHEHYc: Hydrolysis of Glycylphenylalanine | Glycylphenylalanine + H2O <=> Glycine + L-phenylalanine | cytosol | 3.4.11.2, 3.4.13 | 469603.3.peg.1005 or 469603.3.peg.1863 or 469603.3.peg.271 or 469603.3.peg.290 | -
GLYPROPRO1c: Hydrolysis of Prolylglycine | Glycylproline + H2O <=> Glycine + L-proline | cytosol | 3.4.13.18 | 469603.3.peg.1005 or 469603.3.peg.1863 or 469603.3.peg.271 or 469603.3.peg.290 | -
GLYTYR1c: Hydrolysis of Glycyl-L-tyrosine | Glycyl-L-tyrosine + H2O <=> Glycine + L-tyrosine | cytosol | - | 469603.3.peg.1005 or 469603.3.peg.1863 or 469603.3.peg.271 or 469603.3.peg.290 | -
AMPTASEGC: Gly-Cys aminopeptidase | Gly-Cys + H2O => L-cysteine + Glycine | cytosol | - | 469603.3.peg.1005 or 469603.3.peg.1863 or 469603.3.peg.271 or 469603.3.peg.290 | -